One subsystem of Lactobacillus reuteri strain 105d (Tjmoutinho/Lactobacillus), a genome-scale metabolic model of Limosilactobacillus reuteri: 17 reactions and 4 genes.
The model file names no subsystems; reactions are grouped by the subsystem or pathway that their identifiers have in BiGG, VMH, KEGG or MetaCyc, so a group may be only a fragment of its pathway.

reaction | equation | compartment | EC | gene rule | PMID
Dodecanoyl-[acyl-carrier protein]:malonyl-CoA C-acyltransferase(decarboxylating, oxoacyl- and enoyl-reducing) | NADH + 2 H+ + (2E)-Dodecenoyl-[acp] → NAD + Dodecanoyl-ACP | cytosol | 1.3.1.9, 2.3.1.86 | 1598_._343_._peg_._1077 or 1598_._343_._peg_._1078 | -
dodecanoyl-[acyl-carrier-protein]:malonyl-[acyl-carrier-protein] C-acyltransferase (decarboxylating) | Dodecanoyl-ACP + Malonyl-acyl-carrierprotein- → CO2 + 3-oxotetradecanoyl-acp + ACP | cytosol | 2.3.1.179, 2.3.1.180, 2.3.1.41 | 1598_._343_._peg_._1067 or 1598_._343_._peg_._1068 | -
Acyl-[acyl-carrier-protein]:malonyl-[acyl-carrier-protein] C-acyltransferase (decarboxylating) | Malonyl-acyl-carrierprotein- + Acetyl-ACP ⇌ CO2 + Acetoacetyl-ACP + ACP | cytosol | 2.3.1.179, 2.3.1.180, 2.3.1.41 | 1598_._343_._peg_._1067 or 1598_._343_._peg_._1068 | -
acetyl-CoA:[acyl-carrier-protein] S-acetyltransferase | Acetyl-CoA + ACP ⇌ CoA + Acetyl-ACP | cytosol | 2.3.1.179, 2.3.1.180, 2.3.1.38 | 1598_._343_._peg_._1067 or 1598_._343_._peg_._1068 | -
fatty-acyl-ACP hydrolase | ocdca + ACP → H2O + Octadecanoyl-ACP | cytosol | 3.1.2.14 | - | -
Decanoyl-[acyl-carrier protein]:malonyl-CoA C-acyltransferase(decarboxylating, oxoacyl- and enoyl-reducing) | NADH + 2 H+ + (2E)-Decenoyl-[acp] → NAD + Decanoyl-ACP | cytosol | 1.3.1.9, 2.3.1.86 | 1598_._343_._peg_._1077 or 1598_._343_._peg_._1078 | -
Decanoyl-[acyl-carrier protein]:malonyl-[acyl-carrier-protein] C-acyltransferase (decarboxylating) | Decanoyl-ACP + Malonyl-acyl-carrierprotein- → CO2 + 3-oxododecanoyl-acp + ACP | cytosol | 2.3.1.179, 2.3.1.180, 2.3.1.41 | 1598_._343_._peg_._1067 or 1598_._343_._peg_._1068 | -
Butyryl-[acyl-carrier protein]:malonyl-CoA C-acyltransferase(decarboxylating, oxoacyl- and enoyl-reducing) | NADH + 2 H+ + But-2-enoyl-[acyl-carrier protein] → NAD + Butyryl-ACP | cytosol | 1.3.1.9, 2.3.1.86 | 1598_._343_._peg_._1077 or 1598_._343_._peg_._1078 | -
butyryl-[acyl-carrier protein]:malonyl-[acyl-carrier-protein] C-acyltransferase (decarboxylating) | Butyryl-ACP + Malonyl-acyl-carrierprotein- → CO2 + 3-Oxohexanoyl-[acp] + ACP | cytosol | 2.3.1.179, 2.3.1.180, 2.3.1.41 | 1598_._343_._peg_._1067 or 1598_._343_._peg_._1068 | -
rxn07579 | NADH + H+ + (2E)-Octadecenoyl-[acp] ⇌ NAD + Stearoyl-[acyl-carrier protein] | cytosol | 1.3.1.-, 1.3.1.9 | 1598_._343_._peg_._1077 or 1598_._343_._peg_._1078 | -
Octanoyl-[acyl-carrier protein]:malonyl-CoA C-acyltransferase(decarboxylating, oxoacyl- and enoyl-reducing) | NADH + H+ + (2E)-Octenoyl-[acp] → NAD + Octanoyl-ACP | cytosol | 1.3.1.9, 2.3.1.86 | 1598_._343_._peg_._1077 or 1598_._343_._peg_._1078 | -
Octanoyl-[acyl-carrier protein]:malonyl-[acyl-carrier-protein] C-acyltransferase (decarboxylating) | Octanoyl-ACP + Malonyl-acyl-carrierprotein- → CO2 + 3-oxodecanoyl-acp + ACP | cytosol | 2.3.1.179, 2.3.1.180, 2.3.1.41 | 1598_._343_._peg_._1067 or 1598_._343_._peg_._1068 | -
Hexadecanoyl-[acyl-carrier protein]:malonyl-CoA C-acyltransferase(decarboxylating, oxoacyl- and enoyl-reducing) | NADH + H+ + (2E)-Hexadecenoyl-[acp] → NAD + hexadecanoyl-acp | cytosol | 1.3.1.9, 2.3.1.86 | 1598_._343_._peg_._1077 or 1598_._343_._peg_._1078 | -
Tetradecanoyl-[acyl-carrier protein]:malonyl-CoA C-acyltransferase(decarboxylating, oxoacyl- and enoyl-reducing) | NADH + 2 H+ + (2E)-Tetradecenoyl-[acp] → NAD + Myristoyl-ACP | cytosol | 1.3.1.9, 2.3.1.86 | 1598_._343_._peg_._1077 or 1598_._343_._peg_._1078 | -
Tetradecanoyl-[acyl-carrier protein]:malonyl-[acyl-carrier-protein] C-acyltransferase (decarboxylating) | Myristoyl-ACP + Malonyl-acyl-carrierprotein- → CO2 + 3-oxohexadecanoyl-acp + ACP | cytosol | 2.3.1.179, 2.3.1.180, 2.3.1.41 | 1598_._343_._peg_._1067 or 1598_._343_._peg_._1068 | -
Hexanoyl-[acyl-carrier protein]:malonyl-CoA C-acyltransferase(decarboxylating, oxoacyl- and enoyl-reducing) | NADH + H+ + (2E)-Hexenoyl-[acp] → NAD + Hexanoyl-ACP | cytosol | 1.3.1.9, 2.3.1.86 | 1598_._343_._peg_._1077 or 1598_._343_._peg_._1078 | -
hexanoyl-[acyl-carrier protein]:malonyl-[acyl-carrier-protein] C-acyltransferase (decarboxylating) | H+ + Hexanoyl-ACP + Malonyl-acyl-carrierprotein- → CO2 + 3-oxooctanoyl-acp + ACP | cytosol | 2.3.1.179, 2.3.1.180, 2.3.1.41 | 1598_._343_._peg_._1067 or 1598_._343_._peg_._1068 | -

Genes: 1598_._343_._peg_._1067, 1598_._343_._peg_._1068, 1598_._343_._peg_._1077, 1598_._343_._peg_._1078

Subsystem: Fatty acid biosynthesis